One subsystem of AGORA2 Streptococcus agalactiae LMG 14609, a genome-scale metabolic model of Streptococcus agalactiae LMG 14609, version 2.01: 8 reactions and 14 genes.

- ATP + L-cysteine + 1-deoxy-D-xylulose 5-phosphate + L-tyrosine → 4-Hydroxy-benzyl alcohol + 4-Methyl-5-(2-phosphoethyl)-thiazole + L-alanine + AMP + CO2 + H2O + H+ + Diphosphate in the cytosol. thiazole phosphate synthesis, encoded by unknown gene and (WP_000173345.1 or QOR44_RS05490 [WP_000863504.1] or WP_000639608.1 or SAG0135_RS20545) and unknown genes.
- 2-Methyl-4-amino-5-hydroxymethylpyrimidine diphosphate + 4-Methyl-5-(2-phosphoethyl)-thiazole + H+ → Diphosphate + Thiamin monophosphate in the cytosol. thiamine-phosphate diphosphorylase (EC 2.5.1.3), encoded by SAG0135_RS16470.
- ATP + Thiamin monophosphate → ADP + Thiamine diphosphate in the cytosol. thiamine-phosphate kinase (EC 2.7.4.16), encoded by SAG0135_RS13685 or WP_000241525.1.
- ATP + Thiamin → AMP + H+ + Thiamine diphosphate in the cytosol. Thiamin Pyrophosphokinase (Ec 2.7.6.2), encoded by SAG0135_RS17485.
- H2O + Thiamin → 4-Amino-5-hydroxymethyl-2-methylpyrimidine + 4-Methyl-5-(2-hydroxyethyl)-thiazole + H+ in the cytosol. thiaminase (EC 3.5.99.2), encoded by SAG0135_RS0112005 or (SAG0135_RS16670 or WP_001263956.1).
- 4-Amino-5-hydroxymethyl-2-methylpyrimidine + ATP → 4-Amino-2-methyl-5-phosphomethylpyrimidine + ADP + H+ in the cytosol. hydroxymethylpyrimidine kinase (ATP) (EC 2.7.1.49), encoded by SAG0135_RS16480.
- 4-Amino-2-methyl-5-phosphomethylpyrimidine + ATP → 2-Methyl-4-amino-5-hydroxymethylpyrimidine diphosphate + ADP in the cytosol. phosphomethylpyrimidine kinase (EC 2.7.4.7), encoded by SAG0135_RS16480.
- 4-Methyl-5-(2-hydroxyethyl)-thiazole + ATP → 4-Methyl-5-(2-phosphoethyl)-thiazole + ADP + H+ in the cytosol. hydroxyethylthiazole kinase (EC 2.7.1.50), encoded by WP_000280417.1 or SAG0135_RS16475.

Subsystem: Thiamine metabolism